Pathway: Metabolic pathways - Legionella cardiaca (part 4 of 6)
KEGG pathway lcad01100
Organism: Legionella cardiaca (Prokaryotes > Bacteria > other Gammaproteobacteria > Legionella)
Derived from the reference map by orthology, which does not show that the pathway is active here.
Only part of this genome's gene assignments is listed here.

[Ketone body biosynthesis, acetyl-CoA => acetoacetate/3-hydroxybutyrate/acetone (module M00088, partly present)]
(1) Acetyl-CoA <=> Acetoacetyl-CoA. Reaction R00238 (PXX05_06445, PXX05_09435, PXX05_09990, PXX05_05100), as in step 28 of module M00087.
(2) Acetoacetyl-CoA + Acetyl-CoA <=> (S)-3-Hydroxy-3-methylglutaryl-CoA. Reaction R01978.
(3) (S)-3-Hydroxy-3-methylglutaryl-CoA <=> Acetoacetate + Acetyl-CoA. Reaction R01360 (PXX05_10015), as in step 8 of module M00036.
(4) Acetoacetate <=> (R)-3-Hydroxybutanoate. (R)-3-Hydroxybutanoate + NAD+ <=> Acetoacetate + NADH + H+ (R01361, EC 1.1.1.30). Catalysed by 3-hydroxybutyrate dehydrogenase: PXX05_09410.
(5) From the product of step 3: Acetoacetate <=> Acetone. Acetoacetate <=> Acetone + CO2 (R01366, EC 4.1.1.4). Catalysed by acetoacetate decarboxylase: PXX05_09415.

[Arginine biosynthesis, glutamate => acetylcitrulline => arginine (module M00845, partly present)]
(1) L-Glutamate <=> N-Acetyl-L-glutamate. Reaction R00259.
(2) N-Acetyl-L-glutamate <=> N-Acetyl-L-glutamate 5-phosphate. Reaction R02649.
(3) N-Acetyl-L-glutamate 5-phosphate <=> N-Acetyl-L-glutamate 5-semialdehyde. Reaction R03443.
(4) N-Acetyl-L-glutamate 5-semialdehyde <=> N-Acetylornithine. N-Acetylornithine + 2-Oxoglutarate <=> N-Acetyl-L-glutamate 5-semialdehyde + L-Glutamate (R02283, EC 2.6.1.11). Catalysed by acetylornithine/N-succinyldiaminopimelate aminotransferase: PXX05_14125.
(5) N-Acetylornithine + Carbamoyl phosphate <=> N-Acetyl-L-citrulline. Reaction R07245.
(6) N-Acetyl-L-citrulline <=> L-Citrulline. N-Acetyl-L-citrulline + H2O <=> Acetate + L-Citrulline (R09107, EC 3.5.1.16). Catalysed by acetylornithine deacetylase: argE (PXX05_14380).
(7) L-Citrulline + L-Aspartate <=> N-(L-Arginino)succinate. ATP + L-Citrulline + L-Aspartate <=> AMP + Diphosphate + N-(L-Arginino)succinate (R01954, EC 6.3.4.5). Catalysed by argininosuccinate synthase: PXX05_11615.
(8) N-(L-Arginino)succinate <=> L-Arginine + Fumarate. N-(L-Arginino)succinate <=> Fumarate + L-Arginine (R01086, EC 4.3.2.1). Catalysed by argininosuccinate lyase: argH (PXX05_11620).

[Adenine ribonucleotide degradation, AMP => Urate (module M00958, partly present)]
(1) AMP <=> IMP. Reaction R00181.
(2) IMP <=> Inosine. IMP + H2O <=> Inosine + Orthophosphate (R01126, EC 3.1.3.5). Catalysed by 5'/3'-nucleotidase: surE (PXX05_04505).
(3) From the substrate of step 1: AMP <=> Adenosine. AMP + H2O <=> Adenosine + Orthophosphate (R00183, EC 3.1.3.5). Catalysed by 5'/3'-nucleotidase: surE.
(4) Adenosine <=> Inosine. Adenosine + H2O <=> Inosine + Ammonia (R01560, EC 3.5.4.4). Catalysed by adenosine deaminase: PXX05_01275, PXX05_10935; purine-nucleoside/S-methyl-5'-thioadenosine phosphorylase / adenosine deaminase: pgeF (PXX05_04710).
(5) Inosine <=> Hypoxanthine. Inosine + Orthophosphate <=> Hypoxanthine + alpha-D-Ribose 1-phosphate (R01863, EC 2.4.2.1). Catalysed by purine-nucleoside phosphorylase: PXX05_04925; purine-nucleoside/S-methyl-5'-thioadenosine phosphorylase / adenosine deaminase: pgeF.
(6) Hypoxanthine <=> Xanthine. Reaction R01768 or R01769.
(7) Xanthine <=> Urate. Reaction R02103 or R02107.

[Coenzyme M biosynthesis (module M00358, partly present)]
(1) Phosphoenolpyruvate <=> (2R)-O-Phospho-3-sulfolactate. (2R)-O-Phospho-3-sulfolactate <=> Sulfite + Phosphoenolpyruvate (R07476, EC 4.4.1.19). Catalysed by phosphosulfolactate synthase: PXX05_05645.
(2) (2R)-O-Phospho-3-sulfolactate <=> (2R)-3-Sulfolactate. (2R)-O-Phospho-3-sulfolactate + H2O <=> (2R)-3-Sulfolactate + Orthophosphate (R05789, EC 3.1.3.71). Catalysed by 2-phosphosulfolactate phosphatase: PXX05_05650.
(3) (2R)-3-Sulfolactate <=> 3-Sulfopyruvate. (2R)-3-Sulfolactate + NAD+ <=> 3-Sulfopyruvate + NADH + H+ (R07136, EC 1.1.1.37). Catalysed by malate dehydrogenase: PXX05_01070.
(4) 3-Sulfopyruvate <=> Sulfoacetaldehyde. Reaction R05774.
(5) Sulfoacetaldehyde <=> Coenzyme M. Reaction R09153.

[C1-unit interconversion, prokaryotes (module M00140, partly present)]
(1) Tetrahydrofolate <=> 5,10-Methylenetetrahydrofolate. 5,10-Methylenetetrahydrofolate + Glycine + H2O <=> Tetrahydrofolate + L-Serine (R00945, EC 2.1.2.1). Catalysed by glycine hydroxymethyltransferase: PXX05_02545.
(2) 5,10-Methylenetetrahydrofolate <=> 5,10-Methenyltetrahydrofolate. 5,10-Methylenetetrahydrofolate + NADP+ <=> 5,10-Methenyltetrahydrofolate + NADPH (R01220, EC 1.5.1.5). Catalysed by methylenetetrahydrofolate dehydrogenase (NADP+) / methenyltetrahydrofolate cyclohydrolase: folD (PXX05_04615).
(3) 5,10-Methenyltetrahydrofolate <=> 10-Formyltetrahydrofolate. 5,10-Methenyltetrahydrofolate + H2O <=> 10-Formyltetrahydrofolate + H+ (R01655, EC 3.5.4.9). Catalysed by methylenetetrahydrofolate dehydrogenase (NADP+) / methenyltetrahydrofolate cyclohydrolase: folD.
(4) 10-Formyltetrahydrofolate <=> Tetrahydrofolate. Reaction R00943.

[Arginine succinyltransferase pathway, arginine => glutamate (module M00879, partly present)]
(1) L-Arginine <=> N2-Succinyl-L-arginine. Succinyl-CoA + L-Arginine <=> CoA + N2-Succinyl-L-arginine (R00832, EC 2.3.1.109). Catalysed by arginine N-succinyltransferase: astA (PXX05_06830).
(2) N2-Succinyl-L-arginine <=> N2-Succinyl-L-ornithine. N2-Succinyl-L-arginine + 2 H2O <=> N2-Succinyl-L-ornithine + CO2 + 2 Ammonia (R04189, EC 3.5.3.23). Catalysed by succinylarginine dihydrolase: astB (PXX05_06840).
(3) N2-Succinyl-L-ornithine <=> N-Succinyl-L-glutamate 5-semialdehyde. Reaction R04217.
(4) N-Succinyl-L-glutamate 5-semialdehyde <=> N-Succinyl-L-glutamate. N-Succinyl-L-glutamate 5-semialdehyde + NAD+ + H2O <=> N-Succinyl-L-glutamate + NADH + H+ (R05049, EC 1.2.1.71). Catalysed by succinylglutamic semialdehyde dehydrogenase: astD (PXX05_06835).
(5) N-Succinyl-L-glutamate <=> L-Glutamate. Reaction R00411.

[Thiamine salvage pathway, HMP/HET => TMP (module M00899, partly present)]
(1) 5-(2-Hydroxyethyl)-4-methylthiazole <=> 4-Methyl-5-(2-phosphooxyethyl)thiazole. Reaction R04448.
(2) New starting compound: 4-Amino-5-hydroxymethyl-2-methylpyrimidine <=> 4-Amino-2-methyl-5-(phosphooxymethyl)pyrimidine. ATP + 4-Amino-5-hydroxymethyl-2-methylpyrimidine <=> ADP + 4-Amino-2-methyl-5-(phosphooxymethyl)pyrimidine (R03471, EC 2.7.1.49). Catalysed by hydroxymethylpyrimidine/phosphomethylpyrimidine kinase: thiD (PXX05_11645); hydroxymethylpyrimidine kinase / phosphomethylpyrimidine kinase / thiamine-phosphate diphosphorylase: thiE (PXX05_03030).
(3) 4-Amino-2-methyl-5-(phosphooxymethyl)pyrimidine <=> 4-Amino-5-hydroxymethyl-2-methylpyrimidine diphosphate. ATP + 4-Amino-2-methyl-5-(phosphooxymethyl)pyrimidine <=> ADP + 4-Amino-5-hydroxymethyl-2-methylpyrimidine diphosphate (R04509, EC 2.7.4.7). Catalysed by hydroxymethylpyrimidine/phosphomethylpyrimidine kinase: thiD; hydroxymethylpyrimidine kinase / phosphomethylpyrimidine kinase / thiamine-phosphate diphosphorylase: thiE.
(4) 4-Amino-5-hydroxymethyl-2-methylpyrimidine diphosphate + 4-Methyl-5-(2-phosphooxyethyl)thiazole <=> Thiamin monophosphate. 4-Amino-5-hydroxymethyl-2-methylpyrimidine diphosphate + 4-Methyl-5-(2-phosphooxyethyl)thiazole <=> Diphosphate + Thiamin monophosphate (R03223, EC 2.5.1.3). Catalysed by hydroxymethylpyrimidine kinase / phosphomethylpyrimidine kinase / thiamine-phosphate diphosphorylase: thiE.

[UDP-MurNAc biosynthesis, anhMurNAc => UDP-MurNAc (module M00996, partly present)]
(1) 1,6-Anhydro-N-acetyl-beta-muramate <=> N-Acetylmuramic acid 6-phosphate. ATP + 1,6-Anhydro-N-acetyl-beta-muramate + H2O <=> ADP + N-Acetylmuramic acid 6-phosphate (R12755, EC 2.7.1.170). Catalysed by anhydro-N-acetylmuramic acid kinase: PXX05_05405.
(2) N-Acetylmuramic acid 6-phosphate <=> N-Acetylmuramate. Reaction R11785.
(3) N-Acetylmuramate <=> N-Acetylmuramic acid alpha-1-phosphate. N-Acetylmuramate + ATP <=> N-Acetylmuramic acid alpha-1-phosphate + ADP (R11024, EC 2.7.1.221). Catalysed by N-acetylmuramate 1-kinase: PXX05_12205.
(4) N-Acetylmuramic acid alpha-1-phosphate <=> UDP-N-acetylmuramate. N-Acetylmuramic acid alpha-1-phosphate + UTP <=> UDP-N-acetylmuramate + Diphosphate (R11025, EC 2.7.7.99). Catalysed by N-acetyl-alpha-D-muramate 1-phosphate uridylyltransferase: PXX05_12210.

[Methionine degradation (module M00035, partly present)]
(1) L-Methionine <=> S-Adenosyl-L-methionine. Orthophosphate + Diphosphate + S-Adenosyl-L-methionine <=> ATP + L-Methionine + H2O (R00177, EC 2.5.1.6). Catalysed by S-adenosylmethionine synthetase: metK (PXX05_01635).
(2) S-Adenosyl-L-methionine <=> S-Adenosyl-L-homocysteine. Reaction R04858.
(3) S-Adenosyl-L-homocysteine <=> L-Homocysteine. S-Adenosyl-L-homocysteine + H2O <=> Adenosine + L-Homocysteine (R00192, EC 3.13.2.1). Catalysed by adenosylhomocysteinase: ahcY (PXX05_01640), PXX05_07930.
(4) L-Serine + L-Homocysteine <=> L-Cystathionine. Reaction R01290.

[Guanine ribonucleotide degradation, GMP => Urate (module M00959, partly present)]
(1) GMP <=> Guanosine. GMP + H2O <=> Guanosine + Orthophosphate (R01227, EC 3.1.3.5). Catalysed by 5'/3'-nucleotidase: surE.
(2) Guanosine <=> Guanine. Guanosine + Orthophosphate <=> Guanine + alpha-D-Ribose 1-phosphate (R02147, EC 2.4.2.1). Catalysed by purine-nucleoside phosphorylase: PXX05_04925; purine-nucleoside/S-methyl-5'-thioadenosine phosphorylase / adenosine deaminase: pgeF.
(3) Guanine <=> Xanthine. Reaction R01676.
(4) Xanthine <=> Urate. Reaction R02103 or R02107.

[GDP-DDmanHep biosynthesis, sedoheptulose-7P => GDP-DDmanHep (module M01028, partly present)]
(1) Sedoheptulose 7-phosphate <=> D-glycero-alpha-D-manno-Heptose 7-phosphate (R09769, EC 5.3.1.28). Catalysed by D-sedoheptulose 7-phosphate isomerase: PXX05_13705.
(2) D-glycero-alpha-D-manno-Heptose 7-phosphate <=> D-glycero-alpha-D-manno-Heptose 1,7-bisphosphate. Reaction R09770.
(3) D-glycero-alpha-D-manno-Heptose 1,7-bisphosphate <=> D-glycero-alpha-D-manno-Heptose 1-phosphate. D-glycero-alpha-D-manno-Heptose 1,7-bisphosphate + H2O <=> D-glycero-alpha-D-manno-Heptose 1-phosphate + Orthophosphate (R09771, EC 3.1.3.83). Catalysed by D-glycero-D-manno-heptose 1,7-bisphosphate phosphatase: gmhB (PXX05_10100).
(4) D-glycero-alpha-D-manno-Heptose 1-phosphate <=> GDP-D-glycero-alpha-D-manno-heptose. Reaction R09772.

[Further reactions]
3-Oxopropanoate <=> 3-Hydroxypropanoate. 3-Hydroxypropanoate + NADP+ <=> 3-Oxopropanoate + NADPH + H+ (R09289, EC 1.1.1.-). Catalysed by 3-hydroxy acid dehydrogenase / malonic semialdehyde reductase: PXX05_05750.
3-Hydroxypropionyl-CoA <=> Propenoyl-CoA. 3-Hydroxypropionyl-CoA <=> Propenoyl-CoA + H2O (R03045, EC 4.2.1.17). Catalysed by 3-hydroxyacyl-CoA dehydrogenase / enoyl-CoA hydratase / 3-hydroxybutyryl-CoA epimerase: PXX05_06440.
4-Hydroxy-2-oxopentanoate <=> Pyruvate + Acetaldehyde. Acetaldehyde + Pyruvate <=> 4-Hydroxy-2-oxopentanoate (R00750, EC 4.1.3.39). Catalysed by 4-hydroxy 2-oxovalerate aldolase: PXX05_02695.
3-Oxo-OPC8-CoA <=> OPC6-CoA. OPC6-CoA + Acetyl-CoA <=> CoA + 3-Oxo-OPC8-CoA (R07891, EC 2.3.1.16). Catalysed by acetyl-CoA acyltransferase: PXX05_05100.
3-Oxo-OPC6-CoA <=> OPC4-CoA. OPC4-CoA + Acetyl-CoA <=> CoA + 3-Oxo-OPC6-CoA (R07895, EC 2.3.1.16). Catalysed by acetyl-CoA acyltransferase: PXX05_05100.
3-Oxo-OPC4-CoA <=> (+)-7-Isojasmonic acid CoA. (+)-7-Isojasmonic acid CoA + Acetyl-CoA <=> CoA + 3-Oxo-OPC4-CoA (R07899, EC 2.3.1.16). Catalysed by acetyl-CoA acyltransferase: PXX05_05100.
Acetoacetyl-CoA <=> (R)-3-Hydroxybutanoyl-CoA. (R)-3-Hydroxybutanoyl-CoA + NADP+ <=> Acetoacetyl-CoA + NADPH + H+ (R01977, EC 1.1.1.36). Catalysed by acetoacetyl-CoA reductase: phbB (PXX05_00105), phbB (PXX05_00110).
D-Erythrose 4-phosphate + Glycerone phosphate <=> Sedoheptulose 1,7-bisphosphate. Sedoheptulose 1,7-bisphosphate <=> Glycerone phosphate + D-Erythrose 4-phosphate (R01829, EC 4.1.2.13). Catalysed by fructose-bisphosphate aldolase, class I: PXX05_01180.
5'-Methylthioadenosine <=> 5-Methylthio-D-ribose. 5'-Methylthioadenosine + H2O <=> Adenine + 5-Methylthio-D-ribose (R01401, EC 3.2.2.9). Catalysed by adenosylhomocysteine nucleosidase: PXX05_01835.
5'-Methylthioadenosine <=> S-Methyl-5-thio-D-ribose 1-phosphate. 5'-Methylthioadenosine + Orthophosphate <=> Adenine + S-Methyl-5-thio-D-ribose 1-phosphate (R01402, EC 2.4.2.28). Catalysed by purine-nucleoside/S-methyl-5'-thioadenosine phosphorylase / adenosine deaminase: pgeF.
Uroporphyrinogen III <=> Precorrin 2. 2 S-Adenosyl-L-methionine + Uroporphyrinogen III <=> 2 S-Adenosyl-L-homocysteine + Precorrin 2 (R03194, EC 2.1.1.107). Catalysed by uroporphyrin-III C-methyltransferase: PXX05_11350.
trans-Anhydromevalonate 5-phosphate <=> Isopentenyl phosphate. trans-Anhydromevalonate 5-phosphate <=> Isopentenyl phosphate + CO2 (R12895, EC 4.1.1.126). Catalysed by flavin prenyltransferase: PXX05_03565.
Pyruvate <=> (S)-2-Acetolactate. (S)-2-Acetolactate + CO2 <=> 2 Pyruvate (R00226, EC 2.2.1.6). Catalysed by acetolactate synthase I/II/III large subunit: PXX05_11530.
2-Oxobutanoate <=> (S)-2-Aceto-2-hydroxybutanoate. Pyruvate + 2-Oxobutanoate <=> (S)-2-Aceto-2-hydroxybutanoate + CO2 (R08648, EC 2.2.1.6). Catalysed by acetolactate synthase I/II/III large subunit: PXX05_11530.
(S)-3-Methyl-2-oxopentanoic acid <=> L-Isoleucine. L-Isoleucine + 2-Oxoglutarate <=> (S)-3-Methyl-2-oxopentanoic acid + L-Glutamate (R02199, EC 2.6.1.42). Catalysed by branched-chain amino acid aminotransferase: PXX05_05840.
5-Oxopentanoate <=> Glutarate. 5-Oxopentanoate + NAD+ + H2O <=> Glutarate + NADH + H+ (R02401, EC 1.2.1.20). Catalysed by succinate-semialdehyde dehydrogenase / glutarate-semialdehyde dehydrogenase: PXX05_06370.
Glutaryl-CoA <=> Crotonoyl-CoA. Glutaryl-CoA + Electron-transferring flavoprotein <=> Crotonoyl-CoA + Reduced electron-transferring flavoprotein + CO2 (R02488, EC 1.3.8.6). Catalysed by glutaryl-CoA dehydrogenase: PXX05_00405.
L-2-Aminoadipate 6-semialdehyde <=> L-2-Aminoadipate (R13037). Catalysed by L-aminoadipate-semialdehyde dehydrogenase: PXX05_05090.
Hydroxypyruvate <=> D-Glycerate. D-Glycerate + NAD+ <=> Hydroxypyruvate + NADH + H+ (R01388, EC 1.1.1.29). Catalysed by glycerate dehydrogenase: PXX05_01515.
2-Phosphoglycolate <=> Glycolate. 2-Phosphoglycolate + H2O <=> Glycolate + Orthophosphate (R01334, EC 3.1.3.18). Catalysed by phosphoglycolate phosphatase: PXX05_10300.
Uridine <=> alpha-D-Ribose 1-phosphate. Uridine + Orthophosphate <=> Uracil + alpha-D-Ribose 1-phosphate (R01876, EC 2.4.2.3). Catalysed by uridine phosphorylase: PXX05_04825.
1-Deoxy-D-xylulose 5-phosphate + Iminoglycine + Thiocarboxy-[sulfur-carrier protein] <=> 2-[(2R,5Z)-2-Carboxy-4-methylthiazol-5(2H)-ylidene]ethyl phosphate. 1-Deoxy-D-xylulose 5-phosphate + Iminoglycine + Thiocarboxy-[sulfur-carrier protein] <=> 2-[(2R,5Z)-2-Carboxy-4-methylthiazol-5(2H)-ylidene]ethyl phosphate + Sulfur-carrier protein + 2 H2O (R10247, EC 2.8.1.10). Catalysed by thiazole synthase: PXX05_03025.
4-Amino-5-hydroxymethyl-2-methylpyrimidine diphosphate + 2-(2-Carboxy-4-methylthiazol-5-yl)ethyl phosphate <=> Thiamin monophosphate. 4-Amino-5-hydroxymethyl-2-methylpyrimidine diphosphate + 2-(2-Carboxy-4-methylthiazol-5-yl)ethyl phosphate <=> Thiamin monophosphate + Diphosphate + CO2 (R10712, EC 2.5.1.3). Catalysed by hydroxymethylpyrimidine kinase / phosphomethylpyrimidine kinase / thiamine-phosphate diphosphorylase: thiE.
Thiamin monophosphate <=> Thiamin diphosphate. ATP + Thiamin monophosphate <=> ADP + Thiamin diphosphate (R00617, EC 2.7.4.16). Catalysed by thiamine-monophosphate kinase: thiL (PXX05_02560).
Demethylmenaquinol <=> Menaquinol. Demethylmenaquinol + S-Adenosyl-L-methionine <=> Menaquinol + S-Adenosyl-L-homocysteine (R09736, EC 2.1.1.163). Catalysed by demethylmenaquinone methyltransferase / 2-methoxy-6-polyprenyl-1,4-benzoquinol methylase: ubiE.
L-Cystathionine <=> L-Homocysteine. L-Cystathionine + H2O <=> L-Homocysteine + Ammonia + Pyruvate (R01286, EC 4.4.1.13). Catalysed by cysteine-S-conjugate beta-lyase: PXX05_03960.
L-Homocysteine <=> L-Methionine. 5-Methyltetrahydropteroyltri-L-glutamate + L-Homocysteine <=> Tetrahydropteroyltri-L-glutamate + L-Methionine (R04405, EC 2.1.1.14). Catalysed by 5-methyltetrahydropteroyltriglutamate--homocysteine methyltransferase: metE (PXX05_14730).
5-Carboxy-2-pentenoyl-CoA <=> (3S)-3-Hydroxyadipyl-CoA. 5-Carboxy-2-pentenoyl-CoA + H2O <=> (3S)-3-Hydroxyadipyl-CoA (R06942, EC 4.2.1.17). Catalysed by 3-hydroxyacyl-CoA dehydrogenase / enoyl-CoA hydratase / 3-hydroxybutyryl-CoA epimerase: PXX05_06440.
(3S)-3-Hydroxyadipyl-CoA <=> 3-Oxoadipyl-CoA. (3S)-3-Hydroxyadipyl-CoA + NAD+ <=> 3-Oxoadipyl-CoA + NADH + H+ (R06941, EC 1.1.1.35). Catalysed by 3-hydroxyacyl-CoA dehydrogenase / enoyl-CoA hydratase / 3-hydroxybutyryl-CoA epimerase: PXX05_06440.
3-Oxoadipyl-CoA <=> Succinyl-CoA. Succinyl-CoA + Acetyl-CoA <=> CoA + 3-Oxoadipyl-CoA (R00829, EC 2.3.1.16). Catalysed by acetyl-CoA acyltransferase: PXX05_05100.
Coproporphyrin III <=> Fe-coproporphyrin III. Fe-coproporphyrin III + 2 H+ <=> Coproporphyrin III + Fe2+ (R11329, EC 4.99.1.9). Catalysed by protoporphyrin/coproporphyrin ferrochelatase: hemH.
L-Kynurenine <=> 3-Hydroxy-L-kynurenine. L-Kynurenine + Oxygen + NADPH + H+ <=> 3-Hydroxy-L-kynurenine + NADP+ + H2O (R01960, EC 1.14.13.9). Catalysed by kynurenine 3-monooxygenase: PXX05_03980.
Glycine <=> Iminoglycine. Glycine + Oxygen <=> Iminoglycine + Hydrogen peroxide (R07463, EC 1.4.3.19). Catalysed by glycine oxidase: PXX05_03015.
Oxaloacetate <=> L-Aspartate. L-Aspartate + 2-Oxoglutarate <=> Oxaloacetate + L-Glutamate (R00355, EC 2.6.1.1). Catalysed by aspartate aminotransferase: PXX05_13410.
Anthraniloyl-CoA <=> 2-Methylquinolin-4-ol. Anthraniloyl-CoA + 2 Malonyl-CoA <=> 2-Methylquinolin-4-ol + 3 CO2 + 3 CoA (R12049, EC 2.3.1.-). Catalysed by acyl carrier protein: acpP (PXX05_05365).
Indoleglycerol phosphate <=> Indole. Indoleglycerol phosphate <=> Indole + D-Glyceraldehyde 3-phosphate (R02340, EC 4.2.1.20). Catalysed by tryptophan synthase alpha chain: trpA; tryptophan synthase beta chain: trpB.
Acetate <=> Acetyl-CoA. ATP + Acetate + CoA <=> AMP + Diphosphate + Acetyl-CoA (R00235, EC 6.2.1.1). Catalysed by acetyl-CoA synthetase: acs (PXX05_12575).
Thiamin monophosphate <=> Thiamine. Thiamin monophosphate + H2O <=> Thiamine + Orthophosphate (R02135, EC 3.1.3.100). Catalysed by ribosome biogenesis GTPase / thiamine phosphate phosphatase: rsgA (PXX05_11385).
L-Threonine <=> 2-Oxobutanoate. L-Threonine <=> 2-Oxobutanoate + Ammonia (R00996, EC 4.3.1.19). Catalysed by L-serine/L-threonine ammonia-lyase: PXX05_06535.
S-Adenosyl-L-homocysteine <=> S-Ribosyl-L-homocysteine. S-Adenosyl-L-homocysteine + H2O <=> S-Ribosyl-L-homocysteine + Adenine (R00194, EC 3.2.2.9). Catalysed by adenosylhomocysteine nucleosidase: PXX05_01835.
7,8-Dihydroneopterin 3'-triphosphate <=> 6-Pyruvoyltetrahydropterin. 7,8-Dihydroneopterin 3'-triphosphate <=> 6-Pyruvoyltetrahydropterin + Triphosphate (R04286, EC 4.2.3.12). Catalysed by 6-pyruvoyltetrahydropterin/6-carboxytetrahydropterin synthase: PXX05_12825.
Ammonia <=> L-Glutamine. ATP + L-Glutamate + Ammonia <=> ADP + Orthophosphate + L-Glutamine (R00253, EC 6.3.1.2). Catalysed by glutamine synthetase: glnA (PXX05_05200), PXX05_09050.
N-Acetylornithine <=> L-Ornithine. N-Acetylornithine + H2O <=> Acetate + L-Ornithine (R00669, EC 3.5.1.16). Catalysed by acetylornithine deacetylase: argE.
Sedoheptulose 7-phosphate <=> D-glycero-beta-D-manno-Heptose 7-phosphate (R05645, EC 5.3.1.28). Catalysed by D-sedoheptulose 7-phosphate isomerase: PXX05_13705.
D-glycero-beta-D-manno-Heptose 1,7-bisphosphate <=> D-glycero-beta-D-manno-Heptose 1-phosphate. D-glycero-beta-D-manno-Heptose 1,7-bisphosphate + H2O <=> D-glycero-beta-D-manno-Heptose 1-phosphate + Orthophosphate (R05647, EC 3.1.3.82). Catalysed by D-glycero-D-manno-heptose 1,7-bisphosphate phosphatase: gmhB.
3-Oxopropanoate <=> Acetyl-CoA. 3-Oxopropanoate + CoA + NAD+ <=> Acetyl-CoA + CO2 + NADH + H+ (R00705, EC 1.2.1.18, 1.2.1.27). Catalysed by malonate-semialdehyde dehydrogenase (acetylating) / methylmalonate-semialdehyde dehydrogenase: PXX05_12565.
3-Oxopropanoate <=> Acetyl-CoA. 3-Oxopropanoate + CoA + NADP+ <=> Acetyl-CoA + CO2 + NADPH + H+ (R00706, EC 1.2.1.18). Catalysed by malonate-semialdehyde dehydrogenase (acetylating) / methylmalonate-semialdehyde dehydrogenase: PXX05_12565.
5-Carboxymethyl-2-hydroxymuconate <=> 5-Carboxy-2-oxohept-3-enedioate (R04379, EC 5.3.3.10). Catalysed by 5-carboxymethyl-2-hydroxymuconate isomerase: PXX05_11685.
L-Serine <=> Pyruvate. L-Serine <=> Pyruvate + Ammonia (R00220, EC 4.3.1.17, 4.3.1.19). Catalysed by L-serine dehydratase: PXX05_07950; L-serine/L-threonine ammonia-lyase: PXX05_06535.
8-Amino-7-(carboxyamino)nonanoate <=> Dethiobiotin. 8-Amino-7-(carboxyamino)nonanoate + ATP <=> Dethiobiotin + ADP + Orthophosphate (R12934, EC 6.3.3.3). Catalysed by dethiobiotin synthetase: bioD.
CDP-4-dehydro-6-deoxy-D-glucose <=> CDP-4-dehydro-3,6-dideoxy-D-glucose. CDP-4-dehydro-3,6-dideoxy-D-glucose + NAD+ + H2O <=> CDP-4-dehydro-6-deoxy-D-glucose + NADH + H+ (R03391, EC 1.17.1.1). Catalysed by CDP-4-dehydro-6-deoxyglucose reductase, E3: PXX05_13950.
CDP-4-dehydro-6-deoxy-D-glucose <=> CDP-4-dehydro-3,6-dideoxy-D-glucose. CDP-4-dehydro-3,6-dideoxy-D-glucose + NADP+ + H2O <=> CDP-4-dehydro-6-deoxy-D-glucose + NADPH + H+ (R03392, EC 1.17.1.1). Catalysed by CDP-4-dehydro-6-deoxyglucose reductase, E3: PXX05_13950.
L-Histidine <=> Hercynine. L-Histidine + 3 S-Adenosyl-L-methionine + H+ <=> Hercynine + 3 S-Adenosyl-L-homocysteine (R01169, EC 2.1.1.44). Catalysed by L-histidine Nalpha-methyltransferase: egtD (PXX05_05435).
UDP-2-acetamido-2-deoxy-alpha-D-ribo-hex-3-uluronate <=> UDP-2-acetamido-3-amino-2,3-dideoxy-alpha-D-glucuronate. UDP-2-acetamido-2-deoxy-alpha-D-ribo-hex-3-uluronate + L-Glutamate <=> UDP-2-acetamido-3-amino-2,3-dideoxy-alpha-D-glucuronate + 2-Oxoglutarate (R10141, EC 2.6.1.98). Catalysed by UDP-2-acetamido-2-deoxy-ribo-hexuluronate aminotransferase: PXX05_04865.
1D-myo-Inositol 3-phosphate <=> myo-Inositol. 1D-myo-Inositol 3-phosphate + H2O <=> myo-Inositol + Orthophosphate (R01187, EC 3.1.3.25). Catalysed by myo-inositol-1(or 4)-monophosphatase: PXX05_03225, PXX05_04330.
L-Arginine <=> Agmatine. L-Arginine <=> Agmatine + CO2 (R00566, EC 4.1.1.19). Catalysed by arginine decarboxylase: speA (PXX05_10045).
(S)-Malate <=> Pyruvate + CO2. (S)-Malate + NADP+ <=> Pyruvate + CO2 + NADPH + H+ (R00216, EC 1.1.1.40). Catalysed by malate dehydrogenase (oxaloacetate-decarboxylating)(NADP+): PXX05_00605.
3'-Phosphoadenylyl sulfate <=> Sulfite. Thioredoxin + 3'-Phosphoadenylyl sulfate <=> Thioredoxin disulfide + Sulfite + Adenosine 3',5'-bisphosphate (R02021, EC 1.8.4.8). Catalysed by phosphoadenosine phosphosulfate reductase: PXX05_05630.
1-Acyl-sn-glycerol 3-phosphate <=> Phosphatidate. Phosphatidate + CoA <=> 1-Acyl-sn-glycerol 3-phosphate + Acyl-CoA (R02241, EC 2.3.1.51). Catalysed by 1-acyl-sn-glycerol-3-phosphate acyltransferase: PXX05_00080.
(S)-1-Pyrroline-5-carboxylate <=> L-Proline. L-Proline + NAD+ <=> (S)-1-Pyrroline-5-carboxylate + NADH + H+ (R01248, EC 1.5.1.2). Catalysed by pyrroline-5-carboxylate reductase: proC.
dTDP-4-oxo-6-deoxy-D-glucose <=> dTDP-4-amino-4,6-dideoxy-D-galactose. dTDP-4-amino-4,6-dideoxy-D-galactose + 2-Oxoglutarate <=> dTDP-4-oxo-6-deoxy-D-glucose + L-Glutamate (R04438, EC 2.6.1.59). Catalysed by dTDP-4-amino-4,6-dideoxygalactose transaminase: rffA (PXX05_08025).
3-Phosphonooxypyruvate <=> O-Phospho-L-serine. O-Phospho-L-serine + 2-Oxoglutarate <=> 3-Phosphonooxypyruvate + L-Glutamate (R04173, EC 2.6.1.52). Catalysed by phosphoserine aminotransferase: serC.
Chorismate <=> Prephenate (R01715, EC 5.4.99.5). Catalysed by chorismate mutase / prephenate dehydratase: pheA (PXX05_09285).
Prephenate <=> Phenylpyruvate. Prephenate <=> Phenylpyruvate + H2O + CO2 (R01373, EC 4.2.1.51). Catalysed by chorismate mutase / prephenate dehydratase: pheA.
Phenylpyruvate <=> L-Phenylalanine. L-Phenylalanine + 2-Oxoglutarate <=> Phenylpyruvate + L-Glutamate (R00694, EC 2.6.1.1, 2.6.1.9). Catalysed by aspartate aminotransferase: PXX05_13410; histidinol-phosphate aminotransferase: hisC.
Succinate semialdehyde <=> Succinate. Succinate semialdehyde + NAD+ + H2O <=> Succinate + NADH + H+ (R00713, EC 1.2.1.16). Catalysed by succinate-semialdehyde dehydrogenase / glutarate-semialdehyde dehydrogenase: PXX05_06370.
Succinate semialdehyde <=> Succinate. Succinate semialdehyde + NADP+ + H2O <=> Succinate + NADPH + H+ (R00714, EC 1.2.1.16, 1.2.1.79). Catalysed by succinate-semialdehyde dehydrogenase / glutarate-semialdehyde dehydrogenase: PXX05_06370.
L-Arogenate <=> L-Phenylalanine. L-Arogenate <=> L-Phenylalanine + H2O + CO2 (R00691, EC 4.2.1.51). Catalysed by chorismate mutase / prephenate dehydratase: pheA.
O-Acetyl-L-serine + Hydrogen sulfide <=> L-Cysteine. O-Acetyl-L-serine + Hydrogen sulfide <=> L-Cysteine + Acetate (R00897, EC 2.5.1.47). Catalysed by cysteine synthase: PXX05_14225.
D-Glucose 1-phosphate <=> D-Glucose 6-phosphate (R08639, EC 5.4.2.2). Catalysed by phosphomannomutase / phosphoglucomutase: PXX05_00795.
Hexadecanoic acid <=> Palmitoyl-CoA. ATP + Hexadecanoic acid + CoA <=> AMP + Palmitoyl-CoA + Diphosphate (R01280, EC 6.2.1.3). Catalysed by long-chain-fatty-acid---CoA ligase: PXX05_03575, PXX05_06265.
Ubiquinone + NADH + H+ => Ubiquinol + NAD+. Ubiquinone + NADH + H+ + 4 H+ <=> Ubiquinol + NAD+ + 4 H+ (R11945, EC 7.1.1.2). Catalysed by NADH-quinone oxidoreductase subunit A: PXX05_14815; NADH-quinone oxidoreductase subunit B: PXX05_14820; NADH-quinone oxidoreductase subunit C: PXX05_14825; NADH-quinone oxidoreductase subunit D: PXX05_14830; NADH-quinone oxidoreductase subunit E: nuoE (PXX05_14835); NADH-quinone oxidoreductase subunit F: nuoF (PXX05_14840); NADH-quinone oxidoreductase subunit G: nuoG (PXX05_14845); NADH-quinone oxidoreductase subunit H: nuoH (PXX05_14850); NADH-quinone oxidoreductase subunit I: nuoI (PXX05_14855); NADH-quinone oxidoreductase subunit J: PXX05_14860; NADH-quinone oxidoreductase subunit K: nuoK (PXX05_14865); NADH-quinone oxidoreductase subunit L: nuoL (PXX05_14870); NADH-quinone oxidoreductase subunit M: PXX05_14875; NADH-quinone oxidoreductase subunit N: nuoN (PXX05_14880).
D-Ribose 5-phosphate <=> 5-Phospho-alpha-D-ribose 1-diphosphate. ATP + D-Ribose 5-phosphate <=> AMP + 5-Phospho-alpha-D-ribose 1-diphosphate (R01049, EC 2.7.6.1). Catalysed by ribose-phosphate pyrophosphokinase: PXX05_00055, PXX05_04325.
2-Oxoadipate <=> Glutaryl-CoA. 2-Oxoadipate + CoA + NAD+ <=> Glutaryl-CoA + CO2 + NADH + H+ (R01933, EC 1.2.1.-). Catalysed by dihydrolipoyl dehydrogenase: lpdA; 2-oxoglutarate dehydrogenase E2 component (dihydrolipoamide succinyltransferase): odhB.
Malonyl-[acyl-carrier protein] + Hexadecanoyl-[acp] <=> 3-Oxostearoyl-[acp]. Hexadecanoyl-[acp] + Malonyl-[acyl-carrier protein] <=> 3-Oxostearoyl-[acp] + Acyl-carrier protein + CO2 (R07762, EC 2.3.1.179, 2.3.1.41). Catalysed by 3-oxoacyl-[acyl-carrier-protein] synthase I: PXX05_11875, PXX05_11880; 3-oxoacyl-[acyl-carrier-protein] synthase II: fabF, PXX05_12735.
3-Oxostearoyl-[acp] <=> (3R)-3-Hydroxyoctadecanoyl-[acyl-carrier protein]. 3-Oxostearoyl-[acp] + NADPH + H+ <=> (3R)-3-Hydroxyoctadecanoyl-[acyl-carrier protein] + NADP+ (R07763, EC 1.1.1.100). Catalysed by 3-oxoacyl-[acyl-carrier protein] reductase: fabG.
(3R)-3-Hydroxyoctadecanoyl-[acyl-carrier protein] <=> (2E)-Octadecenoyl-[acp]. (3R)-3-Hydroxyoctadecanoyl-[acyl-carrier protein] <=> (2E)-Octadecenoyl-[acp] + H2O (R07764, EC 2.3.1.-, 4.2.1.-). Catalysed by 3-hydroxyacyl-[acyl-carrier-protein] dehydratase: fabZ.
(2E)-Octadecenoyl-[acp] <=> Octadecanoyl-[acyl-carrier protein]. (2E)-Octadecenoyl-[acp] + NADH + H+ <=> Octadecanoyl-[acyl-carrier protein] + NAD+ (R07765, EC 1.3.1.9). Catalysed by enoyl-[acyl-carrier protein] reductase I: fabI, PXX05_10355.
Retinol <=> Retinal. Retinol + NAD+ <=> Retinal + NADH + H+ (R02124, EC 1.1.1.1). Catalysed by alcohol dehydrogenase, propanol-preferring: PXX05_05135, PXX05_12360.
Acetoacetyl-CoA <=> Acetoacetate. ATP + Acetoacetate + CoA <=> AMP + Diphosphate + Acetoacetyl-CoA (R01357, EC 6.2.1.16). Catalysed by acetoacetyl-CoA synthetase: PXX05_10055.
(S)-3-Hydroxybutanoyl-CoA <=> (R)-3-Hydroxybutanoyl-CoA (R03276, EC 5.1.2.3). Catalysed by 3-hydroxyacyl-CoA dehydrogenase / enoyl-CoA hydratase / 3-hydroxybutyryl-CoA epimerase: PXX05_06440.
(R)-3-Hydroxybutanoyl-CoA <=> Poly-beta-hydroxybutyrate. n (R)-3-Hydroxybutanoyl-CoA <=> Poly-beta-hydroxybutyrate + n CoA (R04254, EC 2.3.1.304). Catalysed by poly[(R)-3-hydroxyalkanoate] polymerase subunit PhaC: phaC (PXX05_00130), PXX05_13205.
Poly-beta-hydroxybutyrate <=> (R)-3-((R)-3-Hydroxybutanoyloxy)butanoate. Poly-beta-hydroxybutyrate + H2O <=> Poly[(R)-3-hydroxybutanoate]x + (R)-3-((R)-3-Hydroxybutanoyloxy)butanoate (R05118, EC 3.1.1.75). Catalysed by poly(3-hydroxybutyrate) depolymerase: phaZ (PXX05_00845).
Propanoyl-CoA <=> Propanoyl phosphate. Propanoyl-CoA + Orthophosphate <=> Propanoyl phosphate + CoA (R00921, EC 2.3.1.8). Catalysed by phosphate acetyltransferase: PXX05_00850, PXX05_10750; phosphate acetyltransferase: pta.
Propanoyl-CoA <=> 2-Methylacetoacetyl-CoA. Propanoyl-CoA + Acetyl-CoA <=> CoA + 2-Methylacetoacetyl-CoA (R00927, EC 2.3.1.16). Catalysed by acetyl-CoA acyltransferase: PXX05_05100.
Propanoyl-CoA <=> Enzyme N6-(S-propyldihydrolipoyl)lysine. Propanoyl-CoA + Enzyme N6-(dihydrolipoyl)lysine <=> CoA + Enzyme N6-(S-propyldihydrolipoyl)lysine (R10998, EC 2.3.1.168). Catalysed by 2-oxoisovalerate dehydrogenase E2 component (dihydrolipoyl transacylase): PXX05_06295.
